Carbon fixation in photosynthetic organisms in an organism or community that the file does not name
Subsystem of ATLASmodel_new (apachecolab/GEM-Generation-Pipeline), a genome-scale metabolic model of an organism or community that the file does not name. It holds 4 reactions.
The model file names no subsystems; reactions are grouped by the subsystem or pathway that their identifiers have in BiGG, VMH, KEGG or MetaCyc, so a group may be only a fragment of its pathway.

1. R60063
   ATP + D-Ribulose 5-phosphate <=> ADP + D-Ribulose 1,5-bisphosphate
   KEGG R01523

2. R127690
   Orthophosphate + Sedoheptulose 7-phosphate <=> H2O + Sedoheptulose 1,7-bisphosphate
   KEGG R01845

3. R131935
   Sedoheptulose 1,7-bisphosphate <=> Glycerone phosphate + D-Erythrose 4-phosphate
   KEGG R01829

4. R137621
   D-Fructose 6-phosphate + D-Glyceraldehyde 3-phosphate <=> D-Xylulose 5-phosphate + D-Erythrose 4-phosphate
   KEGG R01067